Cardiolipin Biosynthesis CL(18:1(9Z)/18:2(9Z,12Z)/18:1(9Z)/20:4(5Z,8Z,11Z,14Z)) (SMP0079296, PW080312)

Organism: Bos taurus
Category: Metabolic

Description:
Cardiolipin (CL) is an important component of the inner mitochondrial membrane where it constitutes about 20% of the total lipid composition. It is essential for the optimal function of numerous enzymes that are involved in mitochondrial energy metabolism. (Wikipedia) Cardiolipin biosynthesis occurs mainly in the mitochondria, but there also exists an alternative synthesis route for CDP-diacylglycerol that takes place in the endoplasmic reticulum. This second route may supplement this pathway. All membrane-localized enzymes are coloured dark green in the image. First, dihydroxyacetone phosphate (or glycerone phosphate) from glycolysis is used by the cytosolic enzyme glycerol-3-phosphate dehydrogenase [NAD(+)] to synthesize sn-glycerol 3-phosphate. Second, the mitochondrial outer membrane enzyme glycerol-3-phosphate acyltransferase esterifies an acyl-group to the sn-1 position of sn-glycerol 3-phosphate to form 1-acyl-sn-glycerol 3-phosphate (lysophosphatidic acid or LPA). Third, the enzyme 1-acyl-sn-glycerol-3-phosphate acyltransferase converts LPA into phosphatidic acid (PA or 1,2-diacyl-sn-glycerol 3-phosphate) by esterifying an acyl-group to the sn-2 position of the glycerol backbone. PA is then transferred to the inner mitochondrial membrane to continue cardiolipin synthesis. Fourth, magnesium-dependent phosphatidate cytidylyltransferase catalyzes the conversion of PA into CDP-diacylglycerol. Fifth, CDP-diacylglycerol--glycerol-3-phosphate 3-phosphatidyltransferase synthesizes phosphatidylglycerophosphate (PGP). Sixth, phosphatidylglycerophosphatase and protein-tyrosine phosphatase dephosphorylates PGP to form phosphatidylglycerol (PG). Last, cardiolipin synthase catalyzes the synthesis of cardiolipin by transferring a phosphatidyl group from a second CDP-diacylglycerol to PG. It requires a divalent metal cation cofactor.

Proteins:
Glycerol-3-phosphate dehydrogenase [NAD(+)], cytoplasmic (GPD1, Q5EA88); Phosphatidate cytidylyltransferase 2 (CDS2, A0JNC1); Dihydroxyacetone phosphate acyltransferase (GNPAT, A4IF87); CDP-diacylglycerol--glycerol-3-phosphate 3-phosphatidyltransferase, mitochondrial (PGS1, Q2KJ28); CRLS1 protein (CRLS1, A5PJS7); Protein tyrosine phosphatase, mitochondrial 1 (PTPMT1, Q2NKZ7); 1-acyl-sn-glycerol-3-phosphate acyltransferase delta (AGPAT4, Q5E9R2)

Metabolites:
CDP-DG(18:1(9Z)/18:2(9Z,12Z)); CDP-DG(18:1(9Z)/20:4(5Z,8Z,11Z,14Z)); CL(18:1(9Z)/18:2(9Z,12Z)/18:1(9Z)/20:4(5Z,8Z,11Z,14Z)); Coenzyme A; Cytidine monophosphate; Cytidine triphosphate; Dihydroxyacetone phosphate; Glycerol 3-phosphate; Hydrogen Ion; LPA(18:1(9Z)/0:0); Linoleoyl-CoA; NAD; NADH; Oleoyl-CoA; PA(18:1(9Z)/18:2(9Z,12Z)); PG(18:1(9Z)/18:2(9Z,12Z)); PGP(18:1(9Z)/18:2(9Z,12Z)); Phosphate; Pyrophosphate; Water

Steps:
1. NADH + Dihydroxyacetone phosphate + Hydrogen Ion => NAD + Glycerol 3-phosphate; catalyst: Glycerol-3-phosphate dehydrogenase [NAD(+)], cytoplasmic (GPD1)
2. Oleoyl-CoA + Glycerol 3-phosphate => Coenzyme A + LPA(18:1(9Z)/0:0); catalyst: Dihydroxyacetone phosphate acyltransferase (GNPAT)
3. Linoleoyl-CoA + LPA(18:1(9Z)/0:0) => Coenzyme A + PA(18:1(9Z)/18:2(9Z,12Z)); catalyst: 1-acyl-sn-glycerol-3-phosphate acyltransferase delta (AGPAT4)
4. Transport: PA(18:1(9Z)/18:2(9Z,12Z)) [Mitochondrial Outer Membrane] => PA(18:1(9Z)/18:2(9Z,12Z)) [Mitochondrial Inner Membrane]
5. Cytidine triphosphate + PA(18:1(9Z)/18:2(9Z,12Z)) => CDP-DG(18:1(9Z)/18:2(9Z,12Z)) + Pyrophosphate; catalyst: Phosphatidate cytidylyltransferase 2 (CDS2); EC 2.7.7.41
6. CDP-DG(18:1(9Z)/18:2(9Z,12Z)) + Glycerol 3-phosphate => Cytidine monophosphate + PGP(18:1(9Z)/18:2(9Z,12Z)); catalyst: CDP-diacylglycerol--glycerol-3-phosphate 3-phosphatidyltransferase, mitochondrial (PGS1); EC 2.7.8.5
7. Water + PGP(18:1(9Z)/18:2(9Z,12Z)) => PG(18:1(9Z)/18:2(9Z,12Z)) + Phosphate; catalyst: Protein tyrosine phosphatase, mitochondrial 1 (PTPMT1)
8. PG(18:1(9Z)/18:2(9Z,12Z)) + CDP-DG(18:1(9Z)/20:4(5Z,8Z,11Z,14Z)) => CL(18:1(9Z)/18:2(9Z,12Z)/18:1(9Z)/20:4(5Z,8Z,11Z,14Z)) + Cytidine monophosphate; catalyst: CRLS1 protein (CRLS1)

Linked pathways:
Glycolysis via Dihydroxyacetone phosphate